Glycerophospholipid metabolism in an organism or community that the file does not name
Subsystem of Aliivibrio_sp_A16_bc60_testmultiplegenomes (TheMEMOLab/SalmonMicrobialGenomeAtlas_SMGA), a genome-scale metabolic model of an organism or community that the file does not name. It holds 5 reactions and 5 genes.
The model file names no subsystems; reactions are grouped by the subsystem or pathway that their identifiers have in BiGG, VMH, KEGG or MetaCyc, so a group may be only a fragment of its pathway.

1. sn Glycero 3 phosphocholine glycerophosphohydrolase, EC 3.1.4.2, 3.1.4.46
   H2O + Sn-Glycero-3-phosphocholine → H+ + Glycerol 3-phosphate + Choline  (cytosol)
   Genes: Aliivibrio_sp._A16_bc60__testmultiplegenomes.RAST.CDS.2801

2. sn Glycerol 3 phosphate NAD plus 2 oxidoreductase, EC 1.1.1.8, 1.1.1.94
   NAD+ + Glycerol 3-phosphate ⇌ H+ + NADH + Dihydroxyacetone phosphate  (cytosol)
   Genes: Aliivibrio_sp._A16_bc60__testmultiplegenomes.RAST.CDS.388

3. sn Glycerol 3 phosphate NADP plus 2 oxidoreductase, EC 1.1.1.94
   NADP+ + Glycerol 3-phosphate ⇌ H+ + NADPH + Dihydroxyacetone phosphate  (cytosol)
   Genes: Aliivibrio_sp._A16_bc60__testmultiplegenomes.RAST.CDS.388

4. sn Glycerol 3 phosphate acceptor 2 oxidoreductase, EC 1.1.5.3, 1.1.99.5
   H+ + FAD + Glycerol 3-phosphate ⇌ FADH2 + Dihydroxyacetone phosphate  (cytosol)
   Genes: Aliivibrio_sp._A16_bc60__testmultiplegenomes.RAST.CDS.2769 or Aliivibrio_sp._A16_bc60__testmultiplegenomes.RAST.CDS.2770 or Aliivibrio_sp._A16_bc60__testmultiplegenomes.RAST.CDS.2775

5. sn Glycero 3 phosphoethanolamine glycerophosphohydrolase, EC 3.1.4.2, 3.1.4.46
   H2O + Sn-Glycero-3-phosphoethanolamine → H+ + Glycerol 3-phosphate + Ethanolamine  (cytosol)
   Genes: Aliivibrio_sp._A16_bc60__testmultiplegenomes.RAST.CDS.2801